Reactions with no subsystem in an organism or community that the file does not name (part 2 of 2)
Subsystem of Oscillatoria-nigro-viridis (paromita98/RECONSTRUCTION-OF-GENOME-SCALE-METABOLIC-MODEL), a genome-scale metabolic model of an organism or community that the file does not name. It holds 264 reactions and 102 genes.

118. H2Ot5 (rxn05319_c0)
   H2O [extracellular space] ⇌ H2O [cytosol]
   MetaNetX MNXR98641

119. CO2 transporter via diffusion (rxn05467_c0)
   CO2 [extracellular space] ⇌ CO2 [cytosol]
   MetaNetX MNXR96810

120. O2 transport via diffusion (rxn05468_c0)
   O2 [extracellular space] ⇌ O2 [cytosol]
   MetaNetX MNXR102090

121. 5-Methylthio-D-ribose transport in/out via proton symport (rxn05481_c0)
   H+ [extracellular space] + 5-Methylthio-D-ribose [extracellular space] ⇌ H+ [cytosol] + 5-Methylthio-D-ribose [cytosol]

122. propionate transp or t in via proton symp or t (rxn05634_c0), EC 2.A.20.-.-
   H+ [extracellular space] + Propionate [extracellular space] ⇌ H+ [cytosol] + Propionate [cytosol]

123. (R)-Propane-1,2-diol transport via diffusion (extracellular to periplasm) (rxn07919_c0)
   (R)-1,2-Propanediol [cytosol] ⇌ (R)-1,2-Propanediol [extracellular space]
   MetaNetX MNXR94683

124. (S)-Propane-1,2-diol transport via diffusion (extracellular to periplasm) (rxn07921_c0)
   1,2-Propanediol [cytosol] ⇌ 1,2-Propanediol [extracellular space]

125. acetaldehyde transport via diffusion (extracellular to periplasm) (rxn08032_c0)
   Acetaldehyde [cytosol] ⇌ Acetaldehyde [extracellular space]

126. Cyanide transport via diffusion (extracellular to periplasm) (rxn08276_c0)
   HCN [cytosol] ⇌ HCN [extracellular space]

127. Dimethyl sulfoxide transport via diffusion (extracellular to periplasm) (rxn08358_c0)
   DMSO [cytosol] ⇌ DMSO [extracellular space]
   MetaNetX MNXR97533

128. Dimethyl sulfide transport via diffusion (extracellular to periplasm) (rxn08359_c0)
   Methyl sulfide [cytosol] ⇌ Methyl sulfide [extracellular space]

129. formaldehyde transport via diffusion (extracellular to periplasm) (rxn08461_c0)
   Formaldehyde [cytosol] ⇌ Formaldehyde [extracellular space]

130. Glyceraldehyde transport via diffusion (extracellular to periplasm) (rxn08635_c0)
   D-Glyceraldehyde [cytosol] ⇌ D-Glyceraldehyde [extracellular space]

131. hydrogen peroxide transport via diffusion (external) (rxn08685_c0)
   H2O2 [cytosol] ⇌ H2O2 [extracellular space]
   MetaNetX MNXR98640

132. hydrogen transport via diffusion (extracellular to periplasm) (rxn08691_c0)
   H2 [cytosol] ⇌ H2 [extracellular space]

133. Indole transport via diffusion (extracellular to periplasm) (rxn08751_c0)
   indol [cytosol] ⇌ indol [extracellular space]
   MetaNetX MNXR100836

134. molybdate transport via diffusion (extracellular to periplasm) (rxn08956_c0)
   Molybdate [cytosol] ⇌ Molybdate [extracellular space]

135. nitrious oxide transport via diffusion (extracellular to periplasm) (rxn08966_c0)
   Nitrous oxide [cytosol] ⇌ Nitrous oxide [extracellular space]

136. nitric oxide transport via diffusion (extracellular to periplasm) (rxn09008_c0)
   NO [cytosol] ⇌ NO [extracellular space]

137. propanal transport via diffusion (extracellular to periplasm) (rxn09169_c0)
   Propanal [cytosol] ⇌ Propanal [extracellular space]

138. Trimethylamine N-oxide transport via diffusion (extracellular to periplasm) (rxn09317_c0)
   (CH3)3NO [cytosol] ⇌ (CH3)3NO [extracellular space]

139. Methanethiol Transport (rxn10470_c0)
   MTTL [extracellular space] ⇌ MTTL [cytosol]

140. Methane Transport (rxn10471_c0)
   Methane [extracellular space] ⇌ Methane [cytosol]
   MetaNetX MNXR96664

141. CO transporter via diffusion (rxn10480_c0)
   CO [cytosol] + H+ [extracellular space] ⇌ H+ [cytosol] + CO [extracellular space]
   MetaNetX MNXR96863

142. Methanol diffusion (rxn10570_c0)
   Methanol [extracellular space] ⇌ Methanol [cytosol]
   MetaNetX MNXR101464

143. Nitrogen exchange, diffusion (rxn10577_c0)
   N2 [extracellular space] ⇌ N2 [cytosol]

144. Ex16 (rxn31154_c0)
   hn [extracellular space] ⇌ hn [cytosol]

145. TrnRxn_cpd03662 (rxn39175_c0)
   n-Butanol [cytosol] ⇌ n-Butanol [extracellular space]

146. Acetone diffusion (rxn90022_c0)
   Acetone [cytosol] ⇌ Acetone [extracellular space]

147. rxn90023_c0
   1,3-Propanediol [cytosol] ⇌ 1,3-Propanediol [extracellular space]

148. IMP:NAD+ oxidoreductase (rxn00834_c0), EC 1.1.1.205
   H2O + NAD + IMP ⇌ H+ + NADH + XMP  (cytosol)
   KEGG R01130; MetaNetX MNXR100830

149. (S)-Malate:CoA ligase (ADP-forming) (rxn00934_c0), EC 6.2.1.9
   ATP + CoA + L-Malate → Phosphate + ADP + Malyl-CoA  (cytosol)
   KEGG R01256; MetaNetX MNXR106887

150. ATP:deoxyadenosine 5'-phosphotransferase (rxn01508_c0), EC 2.7.1.76
   ATP + Deoxyadenosine → H+ + ADP + dAMP  (cytosol)
   KEGG R02089; MetaNetX MNXR97079

151. ATP:deoxyuridine 5'-phosphotransferase (rxn01518_c0), EC 2.7.1.145, 2.7.1.21, 2.7.1.75
   ATP + Deoxyuridine → H+ + ADP + dUMP  (cytosol)
   KEGG R02099; MetaNetX MNXR97817

152. 5,10-methylenetetrahydrofolate,NADPH:dUMP C-methyltransferase (rxn04464_c0), EC 2.1.1.148
   5-10-Methylenetetrahydrofolate + FADH2 + dUMP → H+ + FAD + Tetrahydrofolate + dTMP  (cytosol)

153. 5-Methyltetrahydrofolate:Corrinoid Co-methyltransferase (rxn06149_c0), EC 2.1.1.258
   H+ + 5-Methyltetrahydrofolate + Corrinoid ⇌ Tetrahydrofolate + Methylcorrinoid  (cytosol)
   MetaNetX MNXR107429

154. CTP:3-deoxy-D-manno-octulosonate cytidylyltransferase (rxn02405_c0), EC 2.7.7.38
   CTP + KDO → PPi + H+ + CMP-KDO  (cytosol)
   KEGG R03351; MetaNetX MNXR108111

155. CMP-3-deoxy-D-manno-oct-2-ulosonate:lipid IVA 3-deoxy-D-manno-oct-2-ulosonate transferase (rxn03182_c0), EC 2.4.99.12
   Lipid IV(A) + CMP-KDO → H+ + CMP + KDO-lipid IV(A)  (cytosol)
   KEGG R04658; MetaNetX MNXR101683

156. CMP-3-deoxy-D-manno-oct-2-ulosonate:(KDO)-lipid IVA 3-deoxy-D-manno-oct-2-ulosonate transferase (rxn03439_c0), EC 2.4.99.13
   CMP-KDO + KDO-lipid IV(A) → H+ + CMP + kdo2-lipid iva  (cytosol)
   KEGG R05074, R06285; MetaNetX MNXR101684

157. Endotoxin Synthesis (lauroyl transferase) (rxn06865_c0), EC 2.3.1.-, 2.3.1.241
   Dodecanoyl-ACP + kdo2-lipid iva → ACP + Lauroyl-KDO2-lipid IV(A)  (cytosol)
   KEGG R05146; MetaNetX MNXR109353

158. Endotoxin Synthesis (myristoyl transferase) (rxn06848_c0), EC 2.3.1.-
   Myristoyl-ACP + Lauroyl-KDO2-lipid IV(A) → ACP + kdo2-lipid a  (cytosol)
   KEGG R05075; MetaNetX MNXR109301

159. heptosyltransferase I (LPS core synthesis) (rxn08710_c0), EC 2.4.-.-
   ADP-L-glycero-D-manno-heptose + kdo2-lipid a → ADP + heptosyl-kdo2-lipidA  (cytosol)

160. heptosyltransferase II (LPS core synthesis) (rxn08711_c0), EC 2.-.-.-
   ADP-L-glycero-D-manno-heptose + heptosyl-kdo2-lipidA ⇌ ADP + heptosyl-heptosyl-kdo2-lipidA  (cytosol)
   MetaNetX MNXR100604

161. LPS heptose kinase I (LPS core synthesis) (rxn08708_c0)
   ATP + heptosyl-heptosyl-kdo2-lipidA → H+ + ADP + phospho-heptosyl-heptosyl-kdo2-lipidA  (cytosol)

162. heptosyltransferase III (LPS core synthesis) (rxn08712_c0)
   ADP-L-glycero-D-manno-heptose + phospho-heptosyl-heptosyl-kdo2-lipidA ⇌ ADP + heptosyl-phospho-heptosyl-heptosyl-kdo2-lipidA  (cytosol)

163. LPS heptose kinase II (LPS core synthesis) (rxn08709_c0)
   ATP + heptosyl-phospho-heptosyl-heptosyl-kdo2-lipidA → H+ + ADP + phospho-heptosyl-phospho-heptosyl-heptosyl-kdo2-lipidA  (cytosol)

164. 3-deoxy-D-manno-octulosonic acid transferase III (LPS core biosynthesis) (rxn08954_c0)
   CMP-KDO + phospho-heptosyl-phospho-heptosyl-heptosyl-kdo2-lipidA → H+ + CMP + kdo-phospho-heptosyl-phospho-heptosyl-heptosyl-kdo2-lipidA  (cytosol)

165. rhamnosyltransferase I (LPS core biosynthesis) (rxn09225_c0)
   4 H+ + dTDP-rhamnose + kdo-phospho-heptosyl-phospho-heptosyl-heptosyl-kdo2-lipidA → dTDP + inner core oligosaccharide lipid A  (cytosol)

166. glucosyltransferase I (LPS core synthesis) (rxn08618_c0)
   UDP-glucose + inner core oligosaccharide lipid A → 4 H+ + UDP + glucosyl-inner core oligosaccharide lipid A  (cytosol)

167. galactosyltransferase I (LPS core synthesis) (rxn08583_c0)
   UDP-glucose + glucosyl-inner core oligosaccharide lipid A ⇌ UDP + galactosyl-glucosyl-inner core oligosaccharide lipid A  (cytosol)

168. glucosyltransferase II (LPS core synthesis) (rxn08619_c0)
   UDP-glucose + galactosyl-glucosyl-inner core oligosaccharide lipid A ⇌ UDP + glucosyl-galactosyl-glucosyl-inner core oligosaccharide lipid A  (cytosol)

169. glucosyltransferase III (LPS core synthesis) (rxn08620_c0)
   UDP-glucose + glucosyl-galactosyl-glucosyl-inner core oligosaccharide lipid A ⇌ UDP + glucosyl-glucosyl-galactosyl-glucosyl-inner core oligosaccharide lipid A  (cytosol)

170. heptosyltransferase IV (LPS core synthesis) (rxn08713_c0)
   ADP-L-glycero-D-manno-heptose + glucosyl-glucosyl-galactosyl-glucosyl-inner core oligosaccharide lipid A ⇌ ADP + core oligosaccharide lipid A  (cytosol)

171. (S)-3-Hydroxydodecanoyl-CoA hydro-lyase (rxn02911_c0), EC 4.2.1.74
   (S)-3-Hydroxydodecanoyl-CoA ⇌ H2O + (2E)-Dodecenoyl-CoA  (cytosol)
   KEGG R04170; MetaNetX MNXR97890

172. (S)-3-Hydroxyhexadecanoyl-CoA:NAD+ oxidoreductase (rxn03239_c0), EC 1.1.1.211
   NAD + (S)-3-Hydroxyhexadecanoyl-CoA ⇌ H+ + NADH + 3-Oxopalmitoyl-CoA  (cytosol)
   KEGG R04737; MetaNetX MNXR100548

173. (S)-3-Hydroxydodecanoyl-CoA:NAD+ oxidoreductase (rxn03242_c0), EC 1.1.1.211
   NAD + (S)-3-Hydroxydodecanoyl-CoA ⇌ H+ + NADH + 3-Oxododecanoyl-CoA  (cytosol)
   KEGG R04741; MetaNetX MNXR100546

174. (R)-Hydroxyacyl-CoA:NADP oxidoreductase (rxn12768_c0), EC 1.1.1.36
   H+ + NADPH + 3-Oxododecanoyl-CoA ⇌ NADP + (R)-3-Hydroxydodecanoyl-CoA  (cytosol)

175. (S)-Hydroxydecanoyl-CoA hydro-lyase (rxn03245_c0), EC 4.2.1.74
   (S)-Hydroxydecanoyl-CoA ⇌ H2O + (2E)-Decenoyl-CoA  (cytosol)
   KEGG R04744; MetaNetX MNXR97889

176. (S)-Hydroxyoctanoyl-CoA:NAD+ oxidoreductase (rxn03246_c0), EC 1.1.1.211
   NAD + (S)-Hydroxyoctanoyl-CoA ⇌ H+ + NADH + 3-Oxooctanoyl-CoA  (cytosol)
   KEGG R04745; MetaNetX MNXR100544

177. (3R)-3-Hydroxyacyl-CoA:NADP+ oxidoreductase (rxn12771_c0), EC 1.1.1.36
   H+ + NADPH + 3-Oxooctanoyl-CoA ⇌ NADP + (R)-Hydroxyoctanoyl-CoA  (cytosol)

178. (S)-Hydroxyoctanoyl-CoA hydro-lyase (rxn03247_c0), EC 4.2.1.74
   (S)-Hydroxyoctanoyl-CoA ⇌ H2O + (2E)-Octenoyl-CoA  (cytosol)
   KEGG R04746; MetaNetX MNXR97888

179. (S)-Hydroxyhexanoyl-CoA:NAD+ oxidoreductase (rxn03249_c0), EC 1.1.1.211
   NAD + (S)-Hydroxyhexanoyl-CoA ⇌ H+ + NADH + 3-Oxohexanoyl-CoA  (cytosol)
   KEGG R04748; MetaNetX MNXR100543

180. (S)-Hydroxyhexanoyl-CoA hydro-lyase (rxn03250_c0), EC 4.2.1.74
   (S)-Hydroxyhexanoyl-CoA ⇌ H2O + (2E)-Hexenoyl-CoA  (cytosol)
   KEGG R04749; MetaNetX MNXR97886

181. phosphate Na+ symporter (rxn05210_c0)
   Phosphate [extracellular space] + 2 Na+ [extracellular space] ⇌ Phosphate [cytosol] + 2 Na+ [cytosol]

182. b-ketoacyl synthetase (Iso-C17:0) (rxn05275_c0)
   17 H+ + 12 NADPH + 6 Malonyl-CoA + Isovaleryl-CoA → 5 H2O + 6 CO2 + 12 NADP + 7 CoA + fa11  (cytosol)

183. b-ketoacyl synthetase (Anteiso-C17:0) (rxn05276_c0)
   17 H+ + 12 NADPH + 6 Malonyl-CoA + 2-Methylbutyryl-CoA → 5 H2O + 6 CO2 + 12 NADP + 7 CoA + fa12  (cytosol)

184. Inorganic phosphate transporter (rxn05312_c0), EC 2.A.20.-.-
   Phosphate [extracellular space] + 2 H+ [extracellular space] ⇌ Phosphate [cytosol] + 2 H+ [cytosol]
   MetaNetX MNXR102872

185. (3R)-3-Hydroxybutanoyl-[acyl-carrier-protein] hydro-lyase (rxn05331_c0), EC 2.3.1.85, 2.3.1.86, 4.2.1.58
   D-3-Hydroxydodecanoyl-[acp] → H2O + (2E)-Dodecenoyl-[acp]  (cytosol)
   KEGG R04965; MetaNetX MNXR94877

186. 2'-Deoxycytidine diphosphate:oxidized-thioredoxin 2'-oxidoreductase (rxn06076_c0), EC 1.17.4.1
   CDP + trdrd → H2O + dCDP + trdox  (cytosol)
   KEGG R02024; MetaNetX MNXR104064

187. NADH dehydrogenase (ubiquinone-8 & 3 protons) (periplasm) (rxn08972_c0), EC 7.1.1.2, 1.6.5.3
   5 H+ [cytosol] + NADH [cytosol] + Ubiquinone-8 [cytosol] ⇌ NAD [cytosol] + 4 H+ [extracellular space] + Ubiquinol-8 [cytosol]

188. Phosphatidylglycerol synthase (n-C18:0) (rxn09113_c0), EC 2.7.8.5
   Glycerol-3-phosphate + CDP-1,2-dioctadecanoylglycerol → CMP + Phosphatidylglycerophosphate dioctadecanoyl  (cytosol)

189. phosphatidylglycerol phosphate phosphatase (n-C18:0) (rxn09106_c0), EC 3.1.3.27
   H2O + Phosphatidylglycerophosphate dioctadecanoyl → Phosphate + H+ + Phosphatidylglycerol dioctadecanoyl  (cytosol)

190. stearoyl-cardiolipin synthase (rxn10336_c0)
   2 Phosphatidylglycerol dioctadecanoyl ⇌ Glycerol + Stearoylcardiolipin (B. subtilis)  (cytosol)

191. glycerol:NAD+ 2-oxidoreductase (rxn00762_c0), EC 1.1.1.6
   NAD + Glycerol ⇌ H+ + NADH + Glycerone  (cytosol)
   KEGG R01034; MetaNetX MNXR100326

192. isoheptadecanoyl-cardiolipin synthase (rxn10337_c0)
   2 Diisoheptadecanoylphosphatidylglycerol ⇌ Glycerol + Isoheptadecanoylcardiolipin (B. subtilis)  (cytosol)

193. anteisoheptadecanoyl-cardiolipin synthase (rxn10338_c0)
   2 Dianteisoheptadecanoylphosphatidylglycerol ⇌ Glycerol + Anteisoheptadecanoylcardiolipin (B. subtilis)  (cytosol)

194. glycerol transport in/out via diffusion reversible (rxn05581_c0)
   Glycerol [cytosol] ⇌ Glycerol [extracellular space]
   MetaNetX MNXR100343

195. isoheptadecanoyl-glycerol-3-phosphate O-acyltransferase (rxn10205_c0), EC 2.3.1.15
   Glycerol-3-phosphate + fa11coa → CoA + 1-isoheptadecanoyl-sn-glycerol 3-phosphate  (cytosol)

196. anteisoheptadecanoyl-glycerol-3-phosphate O-acyltransferase (rxn10206_c0), EC 2.3.1.15
   Glycerol-3-phosphate + fa12coa → CoA + 1-anteisoheptadecanoyl-sn-glycerol 3-phosphate  (cytosol)

197. isoheptadecanoyl-CDPdiacylglycerol:sn-glycerol-3-phosphate 3-phosphatidyltransferase (rxn10259_c0), EC 2.7.8.5
   Glycerol-3-phosphate + CDP-1,2-diisoheptadecanoylglycerol ⇌ CMP + Diisoheptadecanoylphosphatidylglycerophosphate  (cytosol)

198. isoheptadecanoyl-Phosphatidylglycerophosphate phosphohydrolase (rxn10265_c0), EC 3.1.3.27
   H2O + Diisoheptadecanoylphosphatidylglycerophosphate → Phosphate + H+ + Diisoheptadecanoylphosphatidylglycerol  (cytosol)

199. anteisoheptadecanoyl-CDPdiacylglycerol:sn-glycerol-3-phosphate 3-phosphatidyltransferase (rxn10260_c0), EC 2.7.8.5
   Glycerol-3-phosphate + CDP-1,2-dianteisoheptadecanoylglycerol ⇌ CMP + Dianteisoheptadecanoylphosphatidylglycerophosphate  (cytosol)

200. anteisoheptadecanoyl-Phosphatidylglycerophosphate phosphohydrolase (rxn10266_c0), EC 3.1.3.27
   H2O + Dianteisoheptadecanoylphosphatidylglycerophosphate → Phosphate + H+ + Dianteisoheptadecanoylphosphatidylglycerol  (cytosol)

201. diaminopimelate dehydrogenase (rxn10484_c0)
   2 H+ + NH3 + NADPH + tetrahydrodipicolinate ⇌ NADP + meso-2,6-Diaminopimelate  (cytosol)
   MetaNetX MNXR97142

202. Fatty acid biosynthesis (n-C18:0) (rxn10954_c0)
   23 H+ + 16 NADPH + Acetoacetyl-ACP + 7 Malonyl-acyl-carrierprotein- → 8 H2O + 7 CO2 + 16 NADP + 7 ACP + Octadecanoyl-ACP  (cytosol)

203. glycerol-3-phosphate acyltransferase (C18:0) (rxn08551_c0), EC 2.3.1.15
   Glycerol-3-phosphate + Octadecanoyl-ACP → ACP + 1-octadecanoyl-sn-glycerol 3-phosphate  (cytosol)

204. sirohydrochlorin dehydrogenase (rxn13395_c0)
   NADP + Precorrin 2 ⇌ 2 H+ + NADPH + Sirohydrochlorin  (cytosol)

205. 2-(2-carboxy-4-methylthiazol-5-yl)ethyl phosphate isomerase (rxn16823_c0), EC 5.3.99.10
   (2R,5Z)-4-methyl-5-[2-(phosphonatooxy)ethylidene]-2,5-dihydro-1,3-thiazole-2-carboxylate → 2-(2-Carboxy-4-methylthiazol-5-yl)ethyl phosphate  (cytosol)

206. ATP:[ThiS] adenylyltransferase (rxn25839_c0), EC 2.7.7.73
   ATP + C-terminal Gly-Gly residue → PPi + Adenylated-ThiS-Proteins  (cytosol)

207. ammonia monooxygenase (rxn90090_c0), EC 1.14.99.39
   NH3 + O2 + Ubiquinol-8 → H2O + H+ + Ubiquinone-8 + Hydroxylamine  (cytosol)

208. hydroxylamine dehydrogenase (rxn40053_c0), EC 1.7.2.6
   H2O [cytosol] + 4 Cytochrome c3+ [cytosol] + Hydroxylamine [cytosol] → Nitrite [cytosol] + 4 Cytochrome c2+ [cytosol] + 5 H+ [extracellular space]

209. nitrite transport in via proton symport, reversible (rxn05625_c0)
   H+ [extracellular space] + Nitrite [extracellular space] ⇌ H+ [cytosol] + Nitrite [cytosol]
   Genes: NC_019729_1_830801_829368

210. nitrite transport out via proton antiport (rxn05626_c0)
   Nitrite [cytosol] + H+ [extracellular space] → H+ [cytosol] + Nitrite [extracellular space]
   Genes: NC_019729_1_830801_829368
   MetaNetX MNXR101985

211. Quinone reductase (rxn90092_c0)
   2 Cytochrome c2+ [cytosol] + 3 H+ [extracellular space] + Ubiquinone-8 [cytosol] → H+ [cytosol] + 2 Cytochrome c3+ [cytosol] + Ubiquinol-8 [cytosol]

212. D-fructose transport in via proton symport (rxn09681_c0)
   H+ [extracellular space] + D-Fructose [extracellular space] ⇌ H+ [cytosol] + D-Fructose [cytosol]

213. rxn00449 (rxn00449_c0), EC 1.1.3.8
   H+ + L-Ascorbate → L-xylo-Hexulonolactone  (cytosol)
   MetaNetX MNXR106625

214. Fatty acid (dodecanoate) transport via facilitated irreversible diffusion (extracellular to periplasm) (rxn08318_c0)
   ddca [cytosol] ⇌ ddca [extracellular space]

215. L-lactate reversible transport via proton symport (rxn05602_c0)
   H+ [extracellular space] + L-Lactate [extracellular space] ⇌ H+ [cytosol] + L-Lactate [cytosol]
   MetaNetX MNXR101277

216. D-lactate transport via proton symport (periplasm) (rxn08350_c0)
   H+ [extracellular space] + D-Lactate [extracellular space] ⇌ H+ [cytosol] + D-Lactate [cytosol]
   MetaNetX MNXR97838

217. folate ABC transporter (rxn90019_c0)
   H2O [cytosol] + ATP [cytosol] + Folate [extracellular space] → Phosphate [cytosol] + H+ [cytosol] + ADP [cytosol] + Folate [cytosol]

218. D-Glycerate:NAD+ 2-oxidoreductase (rxn01011_c0), EC 1.1.1.26
   NAD + Glycerate ⇌ H+ + NADH + Hydroxypyruvate  (cytosol)
   KEGG R01388; MetaNetX MNXR100325

219. NAD transport, nuclear through pores (rxn13361_c0)
   NAD [extracellular space] ⇌ NAD [cytosol]
   MetaNetX MNXR101900

220. Pantothenate reversible transport via proton symport (rxn05308_c0)
   H+ [extracellular space] + PAN [extracellular space] ⇌ H+ [cytosol] + PAN [cytosol]

221. Biomass pseudo reaction (BIOMASS_PSEUDO)
   → 5 D-Glucose + 5 D-Fructose + 100 O2 + 100 NH3 + 100 Phosphate + 100 H2O + 100 H+ + 100 Na+ + 100 K+ + 100 Cl- + 100 Fe2+ + 100 fe3 + 100 Co2+ + 100 Mg + 100 Sulfate + 100 H2S + 100 Zn2+ + 100 Cu2+ + 100 Putrescine + 100 Ca2+  (cytosol)

222. Zn2+-exporting ATPase (rxn09388_c0), EC 3.6.3.5, 7.2.2.j
   H2O [cytosol] + ATP [cytosol] + Zn2+ [cytosol] → Phosphate [cytosol] + H+ [cytosol] + ADP [cytosol] + Zn2+ [extracellular space]
   Genes: NC_019729_1_1290050_1291969 or NC_019729_1_2460635_2462404 or NC_019729_1_4383845_4382040 or NC_019729_1_4676061_4674043 or NC_019729_1_4845569_4846585 or NC_019763_1_267648_265669
   MetaNetX MNXR105277

223. zinc transport via ABC system (rxn05150_c0), EC 3.A.1.15.-, 7.2.2.s
   H2O [cytosol] + ATP [cytosol] + Zn2+ [extracellular space] → Phosphate [cytosol] + H+ [cytosol] + ADP [cytosol] + Zn2+ [cytosol]
   Genes: NC_019729_1_1290050_1291969 or NC_019729_1_2460635_2462404 or NC_019729_1_4383845_4382040 or NC_019729_1_4676061_4674043 or NC_019729_1_4845569_4846585 or NC_019763_1_267648_265669
   MetaNetX MNXR105281

224. zinc (Zn+2) transport out via proton antiport (periplasm) (rxn09389_c0)
   Zn2+ [cytosol] + 2 H+ [extracellular space] ⇌ 2 H+ [cytosol] + Zn2+ [extracellular space]
   Genes: NC_019729_1_1089294_1092341 or NC_019729_1_2462664_2463899 or NC_019729_1_4686883_4689870 or NC_019729_1_6171112_6171864 or NC_019729_1_6673489_6670406 or NC_019763_1_262021_260747 or NC_019763_1_288946_291957 or NC_019763_1_292264_295209
   MetaNetX MNXR105278

225. Copper-transporting ATPase (rxn05528_c0), EC 3.6.3.-, 3.6.3.4, 3.A.3.-.-
   H2O [cytosol] + ATP [cytosol] + Cu2+ [cytosol] → Phosphate [cytosol] + H+ [cytosol] + ADP [cytosol] + Cu2+ [extracellular space]
   Genes: NC_019729_1_1290062_1291969 or NC_019729_1_3265960_3268197 or NC_019729_1_4676277_4674034 or NC_019729_1_800023_797465 or NC_019763_1_259557_257143 or NC_019763_1_267648_265669
   MetaNetX MNXR96950

226. copper transport out via proton antiport (rxn08275_c0)
   H+ [extracellular space] + Cu2+ [cytosol] ⇌ H+ [cytosol] + Cu2+ [extracellular space]
   Genes: NC_019729_1_1089294_1092341 or NC_019729_1_4686880_4689933 or NC_019729_1_6171112_6171864 or NC_019729_1_6673489_6670406 or NC_019763_1_262021_260747 or NC_019763_1_273012_275978

227. Copper transport via ABC system (rxn10481_c0)
   H2O [cytosol] + ATP [cytosol] + Cu2+ [extracellular space] → Phosphate [cytosol] + H+ [cytosol] + ADP [cytosol] + Cu2+ [cytosol]
   Genes: NC_019729_1_1290062_1291969 or NC_019729_1_3265960_3268197 or NC_019729_1_4676277_4674034 or NC_019729_1_800023_797465 or NC_019763_1_259557_257143 or NC_019763_1_267648_265669

228. calcium efflux  via ABC system (rxn05513_c0), EC 3.6.3.-, 3.6.3.8, 7.2.2.h
   H2O [cytosol] + ATP [cytosol] + Ca2+ [cytosol] → Phosphate [cytosol] + H+ [cytosol] + ADP [cytosol] + Ca2+ [extracellular space]
   Genes: NC_019729_1_2350641_2353421 or NC_019729_1_3186465_3183757 or NC_019729_1_546369_543703 or NC_019763_1_267648_265669
   MetaNetX MNXR96435

229. calcium transport in/out via proton antiporter (rxn05514_c0), EC 2.A.19.-.-
   2 H+ [extracellular space] + Ca2+ [cytosol] ⇌ 2 H+ [cytosol] + Ca2+ [extracellular space]
   Genes: NC_019729_1_1608916_1607936 or NC_019729_1_7112724_7113830

230. calcium transport via ABC system (rxn10447_c0), EC 3.6.3.-
   H2O [cytosol] + ATP [cytosol] + Ca2+ [extracellular space] → Phosphate [cytosol] + H+ [cytosol] + ADP [cytosol] + Ca2+ [cytosol]
   Genes: NC_019729_1_2350641_2353421 or NC_019729_1_3186465_3183757 or NC_019729_1_546369_543703 or NC_019763_1_267648_265669
   MetaNetX MNXR96434

231. calcium / sodium antiporter (1:1) (rxn08188_c0)
   Ca2+ [cytosol] + 3 Na+ [extracellular space] → Ca2+ [extracellular space] + 3 Na+ [cytosol]
   Genes: NC_019729_1_1608916_1607936 or NC_019729_1_7112724_7113830

232. Cobalt (Co+2) ABC transporter (periplasm) (rxn08239_c0)
   H2O [cytosol] + ATP [cytosol] + Co2+ [cytosol] → Phosphate [cytosol] + H+ [cytosol] + ADP [cytosol] + Co2+ [extracellular space]
   Genes: NC_019729_1_1290062_1291969 or NC_019729_1_4946256_4947992 or NC_019729_1_7216348_7215656 or NC_019763_1_267648_265669

233. Cobalt-ABC transport (rxn05166_c0)
   H2O [cytosol] + ATP [cytosol] + Co2+ [extracellular space] → Phosphate [cytosol] + H+ [cytosol] + ADP [cytosol] + Co2+ [cytosol]
   Genes: NC_019729_1_1290062_1291969 or NC_019729_1_4946256_4947992 or NC_019729_1_7216348_7215656 or NC_019763_1_267648_265669

234. cobalt (Co+2) transport out via proton antiport (periplasm) (rxn08240_c0)
   Co2+ [cytosol] + 2 H+ [extracellular space] ⇌ 2 H+ [cytosol] + Co2+ [extracellular space]
   Genes: NC_019729_1_2462664_2463899 or NC_019729_1_4686880_4689933 or NC_019729_1_6171112_6171864 or NC_019763_1_262021_260747 or NC_019763_1_292264_295209

235. h2s transport (periplasm) (rxn08689_c0)
   H+ [cytosol] + H2S [cytosol] ⇌ H+ [extracellular space] + H2S [extracellular space]
   MetaNetX MNXR100494

236. ATP phosphohydrolase (polar-amino-acid-importing) (rxn05151_c0), EC 3.6.3.21
   H2O [cytosol] + ATP [cytosol] + L-Lysine [extracellular space] → Phosphate [cytosol] + H+ [cytosol] + ADP [cytosol] + L-Lysine [cytosol]
   Genes: NC_019729_1_5924530_5923805 or NC_019729_1_5929076_5927994 or NC_019729_1_994037_993321 or NC_019729_1_995490_994087
   MetaNetX MNXR101265

237. L-lysine transport out via proton antiport reversible (rxn05305_c0)
   L-Lysine [cytosol] + H+ [extracellular space] → H+ [cytosol] + L-Lysine [extracellular space]
   Genes: NC_019729_1_4585450_4584110

238. Lysine transporter (rxn08854_c0)
   L-Lysine [extracellular space] + H+ [extracellular space] ⇌ H+ [cytosol] + L-Lysine [cytosol]
   Genes: NC_019729_1_4585450_4584110
   MetaNetX MNXR101266

239. ATP phosphohydrolase (polar-amino-acid-importing) (rxn05154_c0), EC 3.6.3.21, 3.A.1.3.-
   H2O [cytosol] + ATP [cytosol] + L-Arginine [extracellular space] → Phosphate [cytosol] + H+ [cytosol] + ADP [cytosol] + L-Arginine [cytosol]
   Genes: NC_019729_1_5924530_5923805 or NC_019729_1_5929076_5927994 or NC_019729_1_994055_993321 or NC_019729_1_995490_994087
   MetaNetX MNXR95952

240. Arginine symporter (rxn05303_c0)
   L-Arginine [extracellular space] + H+ [extracellular space] ⇌ H+ [cytosol] + L-Arginine [cytosol]
   Genes: NC_019729_1_4585450_4584110

241. L-arginine transport out via proton antiport (cytoplasm to periplasm) (rxn08154_c0)
   L-Arginine [cytosol] + H+ [extracellular space] → H+ [cytosol] + L-Arginine [extracellular space]
   Genes: NC_019729_1_4585450_4584110

242. monosaccharide-transporting ATPase (rxn05160_c0), EC 3.6.3.17
   H2O [cytosol] + ATP [cytosol] + D-Ribose [extracellular space] → Phosphate [cytosol] + H+ [cytosol] + ADP [cytosol] + D-Ribose [cytosol]
   Genes: NC_019729_1_185808_187301
   MetaNetX MNXR104034

243. D-ribose transport out via ABC system (rxn05644_c0), EC 3.A.1.2.-
   H2O [cytosol] + ATP [cytosol] + D-Ribose [cytosol] → Phosphate [cytosol] + H+ [cytosol] + ADP [cytosol] + D-Ribose [extracellular space]
   Genes: NC_019729_1_185808_187301

244. ATP phosphohydrolase (polar-amino-acid-importing) (rxn05164_c0), EC 3.6.3.21
   H2O [cytosol] + ATP [cytosol] + L-Histidine [extracellular space] → Phosphate [cytosol] + H+ [cytosol] + ADP [cytosol] + L-Histidine [cytosol]
   Genes: NC_019729_1_5924530_5923805 or NC_019729_1_5929076_5927994 or NC_019729_1_994037_993321 or NC_019729_1_995490_994087
   MetaNetX MNXR100644

245. HISt2 (rxn05299_c0)
   L-Histidine [extracellular space] + H+ [extracellular space] ⇌ H+ [cytosol] + L-Histidine [cytosol]
   Genes: NC_019729_1_4585450_4584110

246. L-histidine transport in via proton antiport (vacuolar) (rxn13314_c0)
   L-Histidine [cytosol] + H+ [extracellular space] → H+ [cytosol] + L-Histidine [extracellular space]
   Genes: NC_019729_1_4585450_4584110

247. L-arabinose transport via ABC system (rxn05173_c0)
   H2O [cytosol] + ATP [cytosol] + L-Arabinose [extracellular space] → Phosphate [cytosol] + H+ [cytosol] + ADP [cytosol] + L-Arabinose [cytosol]
   Genes: NC_019729_1_185808_187301 or NC_019729_1_5408864_5409931 or NC_019729_1_6264004_6262871

248. L-arabinose transport via proton symport (rxn05500_c0)
   L-Arabinose [extracellular space] + H+ [extracellular space] ⇌ H+ [cytosol] + L-Arabinose [cytosol]
   Genes: NC_019729_1_4585450_4584110

249. L-arabinose transport via proton antiport (periplasm) (rxn08141_c0)
   L-Arabinose [cytosol] + H+ [extracellular space] → H+ [cytosol] + L-Arabinose [extracellular space]
   Genes: NC_019729_1_4585450_4584110

250. nickel transport via ABC system (rxn05174_c0), EC 3.6.3.24, 7.2.2.i
   H2O [cytosol] + ATP [cytosol] + Ni2+ [extracellular space] → Phosphate [cytosol] + H+ [cytosol] + ADP [cytosol] + Ni2+ [cytosol]
   Genes: NC_019729_1_1290062_1291969 or NC_019729_1_2902162_2903169 or NC_019729_1_3186627_3184315 or NC_019729_1_4946256_4947992 or NC_019763_1_267648_265669

251. Nickle (Ni+2) ABC transporter (periplasm) (rxn08989_c0)
   H2O [cytosol] + ATP [cytosol] + Ni2+ [cytosol] → Phosphate [cytosol] + H+ [cytosol] + ADP [cytosol] + Ni2+ [extracellular space]
   Genes: NC_019729_1_1290062_1291969 or NC_019729_1_2902162_2903169 or NC_019729_1_3186627_3184315 or NC_019729_1_4946256_4947992 or NC_019763_1_267648_265669

252. nickle (Ni+2) transport out via proton antiport (periplasm) (rxn08990_c0)
   Ni2+ [cytosol] + 2 H+ [extracellular space] ⇌ 2 H+ [cytosol] + Ni2+ [extracellular space]
   Genes: NC_019729_1_2462664_2463899 or NC_019729_1_4686880_4689933 or NC_019729_1_6171112_6171864 or NC_019763_1_262021_260747 or NC_019763_1_292174_295254

253. ATP phosphohydrolase (polar-amino-acid-importing) (rxn05237_c0), EC 3.6.3.21
   H2O [cytosol] + ATP [cytosol] + L-Cysteine [extracellular space] → Phosphate [cytosol] + H+ [cytosol] + ADP [cytosol] + L-Cysteine [cytosol]
   Genes: NC_019729_1_5924530_5923805
   MetaNetX MNXR97025

254. L-cysteine export via ABC system (cytoplasm to periplasm) (rxn08280_c0)
   H2O [cytosol] + ATP [cytosol] + L-Cysteine [cytosol] → Phosphate [cytosol] + H+ [cytosol] + ADP [cytosol] + L-Cysteine [extracellular space]
   Genes: NC_019729_1_5924530_5923805
   MetaNetX MNXR97026

255. L-cysteine reversible transport via proton symport (rxn09690_c0)
   H+ [extracellular space] + L-Cysteine [extracellular space] ⇌ H+ [cytosol] + L-Cysteine [cytosol]
   Genes: NC_019729_1_1089294_1092341
   MetaNetX MNXR97027

256. Cadmium-translocating P-type ATPase (rxn05516_c0), EC 3.6.3.3, 3.6.3.46, 3.A.3.-.-
   H2O [cytosol] + ATP [cytosol] + Cd2+ [cytosol] → Phosphate [cytosol] + H+ [cytosol] + ADP [cytosol] + Cd2+ [extracellular space]
   Genes: NC_019729_1_1290062_1291969 or NC_019729_1_2350644_2353421 or NC_019729_1_2460635_2462404 or NC_019729_1_3265960_3268197 or NC_019729_1_4676061_4674043 or NC_019763_1_259536_257080 or NC_019763_1_267648_265669

257. cadmium (Cd+2) transport out via proton antiport (periplasm) (rxn08196_c0)
   H+ [extracellular space] + Cd2+ [cytosol] ⇌ H+ [cytosol] + Cd2+ [extracellular space]
   Genes: NC_019729_1_1609033_1607975 or NC_019729_1_2462664_2463899 or NC_019729_1_4686880_4689933 or NC_019729_1_6171112_6171864 or NC_019763_1_262021_260747 or NC_019763_1_292264_295209

258. cadmium transport in via ABC system (rxn10453_c0)
   H2O [cytosol] + ATP [cytosol] + Cd2+ [extracellular space] → Phosphate [cytosol] + H+ [cytosol] + ADP [cytosol] + Cd2+ [cytosol]
   Genes: NC_019729_1_1290062_1291969 or NC_019729_1_2350644_2353421 or NC_019729_1_2460635_2462404 or NC_019729_1_3265960_3268197 or NC_019729_1_4676061_4674043 or NC_019763_1_259536_257080 or NC_019763_1_267648_265669

259. ethanol transport out via proton antiport (rxn05553_c0)
   Ethanol [cytosol] + H+ [extracellular space] → H+ [cytosol] + Ethanol [extracellular space]
   Genes: NC_019729_1_4131680_4130592

260. ethanol reversible transport via proton symport (periplasm) (rxn08427_c0)
   H+ [extracellular space] + Ethanol [extracellular space] → H+ [cytosol] + Ethanol [cytosol]
   Genes: NC_019729_1_4131680_4130592

261. ethanol transport via diffusion (extracellular to periplasm) (rxn08428_c0)
   Ethanol [cytosol] ⇌ Ethanol [extracellular space]
   Genes: NC_019729_1_4131680_4130592
   MetaNetX MNXR97980

262. formate transport in via proton symport (rxn05559_c0)
   H+ [extracellular space] + Formate [extracellular space] ⇌ H+ [cytosol] + Formate [cytosol]
   Genes: NC_019729_1_6791568_6789400

263. formate transport out via proton antiport (rxn10860_c0)
   Formate [cytosol] + H+ [extracellular space] → H+ [cytosol] + Formate [extracellular space]
   Genes: NC_019729_1_6791568_6789400

264. oxalate formate antiporter (rxn27362_c0)
   Formate [cytosol] + H+ [extracellular space] + Oxalate [extracellular space] ⇌ H+ [cytosol] + Oxalate [cytosol] + Formate [extracellular space]
   Genes: NC_019729_1_6791568_6789400